One subsystem of 657317.3 (emmamglass/PATHGENN), a genome-scale metabolic model of Agathobacter rectalis M104/1: 26 reactions and 40 genes.
The model file names no subsystems; reactions are grouped by the subsystem or pathway that their identifiers have in BiGG, VMH, KEGG or MetaCyc, so a group may be only a fragment of its pathway.
The model names genes by KEGG entries, such as rme:Rmet_4943. These are probably homologs, not this organism's own genes.

1. ALCOHOL-DEHYDROG-RXN, EC 1.1.1.1, 1.1.1.71
   Ethanol + NAD ⇌ Acetaldehyde + NADH + H+  (cytosol)
   Genes: rme:Rmet_4943 or sgp:SpiGrapes_1472 or era:ERE_02800

2. Acetaldehyde:NAD+ oxidoreductase, EC 1.2.1.3, 1.2.1.5
   H2O + NAD + Acetaldehyde → NADH + Acetate + 2 H+  (cytosol)

3. Phosphoglucomutase, EC 5.4.2.2, 5.4.2.5
   Glucose-1-phosphate ⇌ D-glucose-6-phosphate  (cytosol)
   Genes: scou:SCORR_v1c07590 or ert:EUR_25390

4. Glucose-6-Phosphate Isomerase, EC 5.1.3.15, 5.3.1.9
   D-glucose-6-phosphate ⇌ beta-D-Glucose 6-phosphate  (cytosol)
   Genes: ert:EUR_31320

5. Glucokinase, EC 2.7.1.1, 2.7.1.2
   ATP + beta-D-Glucose ⇌ beta-D-Glucose 6-phosphate + ADP + H+  (cytosol)
   Genes: bcoh:BC6307_10380 or era:ERE_11290 or pbh:AAW51_3022 or ppm:PPSC2_01935 or myl:C3E77_01360

6. Glucose-6-Phosphate Isomerase, EC 5.3.1.9
   beta-D-Glucose 6-phosphate ⇌ D-fructose-6-phosphate  (cytosol)
   Genes: ert:EUR_31320

7. Salicin 6-phosphate glucohydrolase, EC 3.2.1.86
   Salicin-6P + H2O ⇌ Saligenin + beta-D-Glucose 6-phosphate  (cytosol)
   Genes: ere:EUBREC_3687

8. Arbutin 6-phosphate glucohydrolase, EC 3.2.1.86
   Arbutin-6P + H2O ⇌ Quinol + beta-D-Glucose 6-phosphate  (cytosol)
   Genes: ere:EUBREC_3687

9. Alpha-D-Glucose-1-Phosphate Phosphohydrolase, EC 3.1.3.10
   H2O + Glucose-1-phosphate → Phosphate + ALPHA-D-GLUCOSE  (cytosol)
   Genes: hpk:Hprae_0488

10. Protein-N(pai)-phosphohistidine:sugar N(pai)-phosphotransferase, EC 2.7.1.69
   Protein N-pros-phosphohistidine + ALPHA-D-GLUCOSE ⇌ 6-O-phosphonato-alpha-D-glucopyranose + Protein histidine  (cytosol)
   Genes: era:ERE_16560 or rus:RBI_I00379

11. ATP:alpha-D-glucose 6-phosphotransferase, EC 2.7.1.1, 2.7.1.2
   ATP + ALPHA-D-GLUCOSE ⇌ ADP + H+ + 6-O-phosphonato-alpha-D-glucopyranose  (cytosol)
   Genes: bcoh:BC6307_10380 or era:ERE_11290 or pbh:AAW51_3022 or ppm:PPSC2_01935 or myl:C3E77_01360

12. RXN-6182, EC 5.3.1.9
   6-O-phosphonato-alpha-D-glucopyranose ⇌ 6-O-phosphonato-beta-D-fructofuranose  (cytosol)
   Genes: ert:EUR_31320

13. 6-phosphofructokinase, EC 2.7.1.11
   6-O-phosphonato-beta-D-fructofuranose + ATP ⇌ 1,6-di-O-phosphonato-beta-D-fructofuranose + ADP + H+  (cytosol)
   Genes: ert:EUR_20890 or era:ERE_06040 or era:ERE_05110

14. 1,6-Diphosphofructose aldolase, EC 4.1.2.13
   1,6-di-O-phosphonato-beta-D-fructofuranose ⇌ Glycerone-phosphate + Glyceraldehyde3-phosphate  (cytosol)
   Genes: htl:HPTL_0834 or ert:EUR_03210

15. Triosephosphate Isomerase, EC 5.3.1.1
   Glyceraldehyde3-phosphate ⇌ Glycerone-phosphate  (cytosol)
   Genes: ere:EUBREC_1524

16. 3-phosphoglyceraldehyde dehydrogenase, EC 1.2.1.12, 1.2.1.59
   NAD + Phosphate + Glyceraldehyde3-phosphate ⇌ NADH + H+ + 1,3-Bisphospho-D-glycerate  (cytosol)
   Genes: ert:EUR_09400

17. 3-PGK, EC 2.7.2.3
   ATP + 3-Phosphoglycerate ⇌ 1,3-Bisphospho-D-glycerate + ADP  (cytosol)
   Genes: ert:EUR_09390

18. D-fructose 1,6-diphosphatase, EC 3.1.3.11
   H2O + 1,6-di-O-phosphonato-beta-D-fructofuranose ⇌ Phosphate + 6-O-phosphonato-beta-D-fructofuranose  (cytosol)
   Genes: ere:EUBREC_1460 or ere:EUBREC_0921

19. Aldose 1-epimerase, EC 5.1.3.3
   D-Glucose ⇌ beta-D-Glucose  (cytosol)
   Genes: era:ERE_25980 or synp:Syn7502_02178

20. (S)-Lactate:NAD+ oxidoreductase, EC 1.1.1.27
   L-Lactate + NAD ⇌ NADH + Pyruvate + H+  (cytosol)
   Genes: ere:EUBREC_2331

21. pyruvate dehydrogenase E1 component alpha subunit, EC 1.2.4.1, 2.2.1.6, 4.1.1.1
   Pyruvate + TPP + H+ → CO2 + 2-Hydroxyethyl-ThPP  (cytosol)
   Genes: era:ERE_28880 or era:ERE_05910 or cdy:F3K33_13225 or ere:EUBREC_1251 or era:ERE_18510 or ere:EUBREC_2001

22. pyruvate synthase, EC 1.2.7.-, 1.2.7.1
   CoA + Pyruvate + 2 Oxidizedferredoxin ⇌ CO2 + Acetyl-CoA + H+ + 2 Reducedferredoxin  (cytosol)
   Genes: ere:EUBREC_1472

23. ATP:pyruvate 2-O-phosphotransferase, EC 2.7.1.40
   ADP + Phosphoenolpyruvate + H+ ⇌ ATP + Pyruvate  (cytosol)
   Genes: era:ERE_13640

24. 2-Phospho-D-glycerate 2,3-phosphomutase, EC 5.4.2.1, 5.4.2.11, 5.4.2.12
   3-Phosphoglycerate ⇌ 2-Phospho-D-glycerate  (cytosol)
   Genes: ere:EUBREC_1525 or ert:EUR_02560

25. 14-3-2-protein, EC 4.2.1.11
   2-Phospho-D-glycerate ⇌ H2O + Phosphoenolpyruvate  (cytosol)
   Genes: era:ERE_09730

26. ATP:oxaloacetate carboxy-lyase (transphosphorylating), EC 4.1.1.49
   ATP + Oxaloacetate ⇌ ADP + CO2 + Phosphoenolpyruvate  (cytosol)
   Genes: ere:EUBREC_2002

Genes: ere:EUBREC_1524, rme:Rmet_4943, sgp:SpiGrapes_1472, era:ERE_02800, ert:EUR_20890, era:ERE_06040, era:ERE_05110, scou:SCORR_v1c07590, ert:EUR_25390, era:ERE_28880, era:ERE_05910, cdy:F3K33_13225, ere:EUBREC_1251, era:ERE_18510, ere:EUBREC_2001, hpk:Hprae_0488, era:ERE_25980, synp:Syn7502_02178, htl:HPTL_0834, ert:EUR_03210, ert:EUR_09390, era:ERE_16560, rus:RBI_I00379, bcoh:BC6307_10380, era:ERE_11290, pbh:AAW51_3022, ppm:PPSC2_01935, myl:C3E77_01360, ere:EUBREC_2331, ere:EUBREC_1525, ert:EUR_02560, era:ERE_09730, ert:EUR_09400, ere:EUBREC_1472, era:ERE_13640, ere:EUBREC_1460, ere:EUBREC_0921, ert:EUR_31320, ere:EUBREC_2002, ere:EUBREC_3687

Subsystem: Glycolysis / Gluconeogenesis